Transport, Inner Membrane in Clostridium baratii str. Sullivan
Subsystem of KBase model GCF_000789395.1, a genome-scale metabolic model of Clostridium baratii str. Sullivan. It holds 38 reactions and 72 genes.
The model file names no subsystems; reactions are grouped by the subsystem or pathway that their identifiers have in BiGG, VMH, KEGG or MetaCyc, so a group may be only a fragment of its pathway.

reaction | equation | compartment | EC | gene rule | PMID
D-galactose transport via ABC system | H2O [cytosol] + ATP [cytosol] + Galactose [extracellular space] => ADP [cytosol] + Phosphate [cytosol] + H+ [cytosol] + Galactose [cytosol] | several | - | U729_RS02215 and U729_RS02255 and U729_RS02245 and U729_RS02250 | -
Cob(1)alamin transport via ABC system | H2O [cytosol] + ATP [cytosol] + Cbl [extracellular space] => ADP [cytosol] + Phosphate [cytosol] + H+ [cytosol] + Cbl [cytosol] | several | 3.6.3.33 | U729_RS03190 and U729_RS05915 and U729_RS13535 and U729_RS05920 and U729_RS13540 and U729_RS03180 and U729_RS05925 and U729_RS13530 | -
Lysine/Cadaverine antiporter | L-Lysine [extracellular space] + H+ [extracellular space] + Cadaverine [cytosol] <=> L-Lysine [cytosol] + H+ [cytosol] + Cadaverine [extracellular space] | several | - | U729_RS14425 | -
D-glucosamine transport via PEP:Pyr PTS | Phosphoenolpyruvate [cytosol] + GLUM [extracellular space] <=> Pyruvate [cytosol] + D-Glucosamine phosphate [cytosol] | several | - | U729_RS06840 | -
D-fructose transport via PEP:Pyr PTS | Phosphoenolpyruvate [cytosol] + D-Fructose [extracellular space] <=> Pyruvate [cytosol] + D-fructose-1-phosphate [cytosol] | several | - | U729_RS08120 and U729_RS04765 and U729_RS06840 and U729_RS01660 | -
mannitol transport via PEP:Pyr PTS | Phosphoenolpyruvate [cytosol] + D-Mannitol [extracellular space] <=> Pyruvate [cytosol] + D-mannitol-1-phosphate [cytosol] | several | - | U729_RS06840 | -
maltose transport via PEP:Pyr PTS | Phosphoenolpyruvate [cytosol] + Maltose [extracellular space] <=> Pyruvate [cytosol] + maltose-6-phosphate [cytosol] | several | - | U729_RS06840 and U729_RS04335 | -
sucrose transport via PEP:Pyr PTS | Phosphoenolpyruvate [cytosol] + Sucrose [extracellular space] <=> Pyruvate [cytosol] + 6-Phosphosucrose [cytosol] | several | - | U729_RS11490 and U729_RS01400 and U729_RS06840 | -
Galactitol transport via PEP:Pyr PTS | Phosphoenolpyruvate [cytosol] + Dulcose [extracellular space] <=> Pyruvate [cytosol] + Galactitol 1-phosphate [cytosol] | several | - | U729_RS06840 | -
N-Acetyl-D-glucosamine transport via PEP:Pyr PTS | Phosphoenolpyruvate [cytosol] + N-Acetyl-D-glucosamine [extracellular space] <=> Pyruvate [cytosol] + N-Acetyl-D-glucosamine 6-phosphate [cytosol] | several | - | U729_RS04430 and U729_RS06840 | -
arbutin transport via PEP:Pyr PTS | Phosphoenolpyruvate [cytosol] + Ursin [extracellular space] <=> Pyruvate [cytosol] + Arbutin-6P [cytosol] | several | - | U729_RS11835 and U729_RS10440 and U729_RS06840 and U729_RS05030 | -
D-sorbitol transport via PEP:Pyr PTS | Phosphoenolpyruvate [cytosol] + Sorbitol [extracellular space] <=> Pyruvate [cytosol] + Sorbitol 6-phosphate [cytosol] | several | - | U729_RS06840 | -
D-mannose transport via PEP:Pyr PTS | Phosphoenolpyruvate [cytosol] + D-Mannose [extracellular space] <=> Pyruvate [cytosol] + D-mannose-6-phosphate [cytosol] | several | - | (U729_RS12300 and U729_RS05005) or (U729_RS04765 and U729_RS06840 and U729_RS12295 and U729_RS05010 and U729_RS05015 and U729_RS12305) | -
D-glucose transport via PEP:Pyr PTS | D-Glucose [extracellular space] + Phosphoenolpyruvate [cytosol] <=> Pyruvate [cytosol] + D-glucose-6-phosphate [cytosol] | several | - | (U729_RS04435 and U729_RS09830) or (U729_RS04435 and U729_RS09830 and U729_RS06840) or U729_RS04335 | -
trehalose transport via PEP:Pyr PTS | Phosphoenolpyruvate [cytosol] + TRHL [extracellular space] <=> Pyruvate [cytosol] + Trehalose 6-phosphate [cytosol] | several | - | U729_RS09705 and U729_RS06840 | -
ATP phosphohydrolase (glycerol-3-phosphate-importing) | H2O [cytosol] + ATP [cytosol] + Glycerol-3-phosphate [extracellular space] => ADP [cytosol] + Phosphate [cytosol] + H+ [cytosol] + Glycerol-3-phosphate [cytosol] | several | 3.6.3.20, 7.6.2.j | U729_RS10710 or (U729_RS10690 and U729_RS01140) or U729_RS01145 or U729_RS01150 | -
Na+/glutamate symport | L-Glutamate [extracellular space] + Na+ [extracellular space] <=> L-Glutamate [cytosol] + Na+ [cytosol] | several | - | (U729_RS05930 and U729_RS02360) or U729_RS14700 | -
4-aminobutyrate/glutamate antiport | L-Glutamate [extracellular space] + GABA [cytosol] <=> L-Glutamate [cytosol] + GABA [extracellular space] | several | - | U729_RS04535 and U729_RS04545 | -
arginine/ornithine antiporter | L-Arginine [extracellular space] + Ornithine [cytosol] <=> L-Arginine [cytosol] + Ornithine [extracellular space] | several | - | U729_RS04720 and U729_RS11810 and U729_RS11380 | -
nonpolar-amino-acid-transporting ATPase | H2O [cytosol] + ATP [cytosol] + L-Methionine [extracellular space] => ADP [cytosol] + Phosphate [cytosol] + L-Methionine [cytosol] + H+ [cytosol] | several | 3.6.3.22 | U729_RS08890 and U729_RS08885 | -
ethanesulfonate transport via ABC system | H2O [cytosol] + ATP [cytosol] + ethanesulfonate [extracellular space] => ADP [cytosol] + Phosphate [cytosol] + H+ [cytosol] + ethanesulfonate [cytosol] | several | - | U729_RS10170 | -
ATP phosphohydrolase (taurine-importing) | H2O [cytosol] + ATP [cytosol] + Taurine [extracellular space] => ADP [cytosol] + Phosphate [cytosol] + H+ [cytosol] + Taurine [cytosol] | several | 3.6.3.36, 3.A.1.17.- | U729_RS10170 or U729_RS10160 | -
spermidine transport via ABC system | H2O [cytosol] + ATP [cytosol] + Spermidine [extracellular space] => ADP [cytosol] + Phosphate [cytosol] + H+ [cytosol] + Spermidine [cytosol] | several | 3.6.3.31 | U729_RS10650 and U729_RS14975 and U729_RS14985 and U729_RS03355 and U729_RS14980 and U729_RS14970 | -
D-xylose transport in via proton symport | H+ [extracellular space] + Xylose [extracellular space] <=> H+ [cytosol] + Xylose [cytosol] | several | - | U729_RS08625 | -
D-methionine transport via ABC system | H2O [cytosol] + ATP [cytosol] + D-Methionine [extracellular space] => ADP [cytosol] + Phosphate [cytosol] + H+ [cytosol] + D-Methionine [cytosol] | several | 7.4.2.j | U729_RS08890 and U729_RS08885 | -
putrescine transport via ABC system | H2O [cytosol] + ATP [cytosol] + Putrescine [extracellular space] => ADP [cytosol] + Phosphate [cytosol] + H+ [cytosol] + Putrescine [cytosol] | several | 3.6.3.31 | U729_RS10650 and U729_RS14975 and U729_RS14985 and U729_RS03355 and U729_RS14980 and U729_RS14970 | -
L-arabinose transport via ABC system | H2O [cytosol] + ATP [cytosol] + L-Arabinose [extracellular space] => ADP [cytosol] + Phosphate [cytosol] + H+ [cytosol] + L-Arabinose [cytosol] | several | - | (U729_RS10095 and U729_RS03480 and U729_RS10100 and U729_RS10090) or (U729_RS10105 and U729_RS11145 and U729_RS03470 and U729_RS01130) | -
Maltose-ABC transport | H2O [cytosol] + ATP [cytosol] + Maltose [extracellular space] => ADP [cytosol] + Phosphate [cytosol] + H+ [cytosol] + Maltose [cytosol] | several | 3.6.3.18, 3.6.3.19, 3.A.1.1.- | (U729_RS10095 and U729_RS03480 and U729_RS10100 and U729_RS10090) or (U729_RS10105 and U729_RS11145 and U729_RS03470 and U729_RS01130) | -
Isethionate transport via ABC system | H2O [cytosol] + ATP [cytosol] + Isethionate [extracellular space] => ADP [cytosol] + Phosphate [cytosol] + H+ [cytosol] + Isethionate [cytosol] | several | - | U729_RS10170 | -
butanesulfonate transport via ABC system | H2O [cytosol] + ATP [cytosol] + butanesulfonate [extracellular space] => ADP [cytosol] + Phosphate [cytosol] + H+ [cytosol] + butanesulfonate [cytosol] | several | - | U729_RS10170 | -
Glycine betaine transport via ABC system | H2O [cytosol] + ATP [cytosol] + BET [extracellular space] => ADP [cytosol] + Phosphate [cytosol] + H+ [cytosol] + BET [cytosol] | several | 3.A.1.12.- | U729_RS05725 or U729_RS05720 | -
formate transport in via proton symport | Formate [extracellular space] + H+ [extracellular space] <=> Formate [cytosol] + H+ [cytosol] | several | - | U729_RS14155 | -
nonpolar-amino-acid-transporting ATPase | H2O [cytosol] + ATP [cytosol] + L-Proline [extracellular space] => ADP [cytosol] + Phosphate [cytosol] + H+ [cytosol] + L-Proline [cytosol] | several | 3.6.3.22 | U729_RS05725 or U729_RS05720 | -
monosaccharide-transporting ATPase | H2O [cytosol] + ATP [cytosol] + D-Ribose [extracellular space] => ADP [cytosol] + Phosphate [cytosol] + H+ [cytosol] + D-Ribose [cytosol] | several | 3.6.3.17 | U729_RS11540 and U729_RS11530 and U729_RS11525 and U729_RS11535 | -
sulfoacetate transport via ABC system | H2O [cytosol] + ATP [cytosol] + Sulfoacetate [extracellular space] => ADP [cytosol] + Phosphate [cytosol] + H+ [cytosol] + Sulfoacetate [cytosol] | several | - | U729_RS10170 | -
methanesulfonate transport via ABC system | H2O [cytosol] + ATP [cytosol] + methanesulfonate [extracellular space] => ADP [cytosol] + Phosphate [cytosol] + H+ [cytosol] + methanesulfonate [cytosol] | several | - | U729_RS10170 | -
D-Glucose-ABC transport | H2O [cytosol] + ATP [cytosol] + D-Glucose [extracellular space] => ADP [cytosol] + Phosphate [cytosol] + D-Glucose [cytosol] + H+ [cytosol] | several | 7.5.2.- | (U729_RS10095 and U729_RS03480 and U729_RS10100 and U729_RS10090) or (U729_RS10105 and U729_RS11145 and U729_RS03470 and U729_RS01130) | -
manganese transport in via proton symport | Mn2+ [extracellular space] + H+ [extracellular space] => Mn2+ [cytosol] + H+ [cytosol] | several | 2.A.55.-.- | - | -

Genes: U729_RS02215, U729_RS02255, U729_RS02245, U729_RS02250, U729_RS03190, U729_RS05915, U729_RS13535, U729_RS05920, U729_RS13540, U729_RS03180, U729_RS05925, U729_RS13530, U729_RS14425, U729_RS06840, U729_RS08120, U729_RS04765, U729_RS01660, U729_RS10710, U729_RS10690, U729_RS01140, U729_RS01145, U729_RS01150, U729_RS05930, U729_RS02360, U729_RS14700, U729_RS04720, U729_RS11810, U729_RS11380, U729_RS04335, U729_RS08890, U729_RS08885, U729_RS11490, U729_RS01400, U729_RS10170, U729_RS10160, U729_RS04535, U729_RS04545, U729_RS10650, U729_RS14975, U729_RS14985, U729_RS03355, U729_RS14980, U729_RS14970, U729_RS08625, U729_RS04430, U729_RS11835, U729_RS10440, U729_RS05030, U729_RS10095, U729_RS03480, U729_RS10100, U729_RS10090, U729_RS10105, U729_RS11145, U729_RS03470, U729_RS01130, U729_RS12300, U729_RS05005, U729_RS12295, U729_RS05010, U729_RS05015, U729_RS12305, U729_RS05725, U729_RS05720, U729_RS14155, U729_RS04435, U729_RS09830, U729_RS09705, U729_RS11540, U729_RS11530, U729_RS11525, U729_RS11535